dimethylsulfoniopropanoate biosynthesis II (Spartina) in an organism or community that the file does not name
Subsystem of C_beijerinckii_791 (DriesClose/Validation-PaRMMoSaHN), a genome-scale metabolic model of an organism or community that the file does not name. It holds 4 reactions and 5 genes.

1. S-Adenosyl-L-methionine:L-methionine S-methyltransferase, EC 2.1.1.12
   L-Methionine + S-Adenosyl-L-methionine ⇌ S-Adenosyl-homocysteine + S-Methyl-L-methionine  (cytosol)
   Genes: HFBJIN_20960
   KEGG R00649; MetaNetX MNXR106626

2. p-cumic alcohol:NAD+ oxidoreductase, EC 1.2.1.8
   H2O + NAD + Betaine aldehyde → 2 H+ + NADH + BET  (cytosol)
   Genes: HFBJIN_04055 or HFBJIN_11770 or HFBJIN_13430 or HFBJIN_25270
   KEGG R02565; MetaNetX MNXR96237

3. p-Cumic alcohol:NADP+ oxidoreductase, EC 1.2.1.8
   H2O + NADP + Betaine aldehyde ⇌ 2 H+ + NADPH + BET  (cytosol)
   Genes: HFBJIN_04055 or HFBJIN_11770 or HFBJIN_13430 or HFBJIN_25270
   KEGG R02566; MetaNetX MNXR96238

4. S-Adenosyl-L-methionine:L-methionine S-methyltransferase, EC 2.1.1.12
   S-Adenosyl-L-methionine + Selenomethionine → S-Adenosyl-homocysteine + Se-Methylselenomethionine  (cytosol)
   Genes: HFBJIN_20960
   KEGG R04772; MetaNetX MNXR109105